Pathway: Peptidoglycan biosynthesis - Shigella flexneri 2457T (serotype 2a)
KEGG pathway sfx00550
Organism: Shigella flexneri 2457T (serotype 2a) (Prokaryotes > Bacteria > Enterobacteria > Shigella)
Projected from a reference pathway through KEGG orthologs, so not all of it need apply to this organism.
Class: Metabolism > Glycan biosynthesis and metabolism

Reactions:
* UDP-N-acetyl-alpha-D-glucosamine => UDP-N-acetyl-3-(1-carboxyvinyl)-D-glucosamine. Phosphoenolpyruvate + UDP-N-acetyl-alpha-D-glucosamine <=> UDP-N-acetyl-3-(1-carboxyvinyl)-D-glucosamine + Orthophosphate (R00660, EC 2.5.1.7). Catalysed by UDP-N-acetylglucosamine 1-carboxyvinyltransferase: murA (S3447).
* UDP-N-acetyl-3-(1-carboxyvinyl)-D-glucosamine => UDP-N-acetylmuramate. UDP-N-acetylmuramate + NAD+ <=> UDP-N-acetyl-3-(1-carboxyvinyl)-D-glucosamine + NADH + H+ (R03191, EC 1.3.1.98). Catalysed by UDP-N-acetylmuramate dehydrogenase: murB (S3690).
* UDP-N-acetylmuramate => UDP-N-acetylmuramoyl-L-alanine. ATP + UDP-N-acetylmuramate + L-Alanine <=> ADP + Orthophosphate + UDP-N-acetylmuramoyl-L-alanine (R03193, EC 6.3.2.8). Catalysed by UDP-N-acetylmuramate--alanine ligase: murC (S0090).
* UDP-N-acetylmuramoyl-L-alanine => UDP-N-acetylmuramoyl-L-alanyl-D-glutamate. ATP + UDP-N-acetylmuramoyl-L-alanine + D-Glutamate <=> ADP + Orthophosphate + UDP-N-acetylmuramoyl-L-alanyl-D-glutamate (R02783, EC 6.3.2.9). Catalysed by UDP-N-acetylmuramoylalanine--D-glutamate ligase: murD (S0087).
* UDP-N-acetylmuramoyl-L-alanyl-gamma-D-glutamyl-L-lysine + D-Alanyl-D-alanine => UDPMurNAc(oyl-L-Ala-D-gamma-Glu-L-Lys-D-Ala-D-Ala). ATP + UDP-N-acetylmuramoyl-L-alanyl-gamma-D-glutamyl-L-lysine + D-Alanyl-D-alanine <=> ADP + Orthophosphate + UDPMurNAc(oyl-L-Ala-D-gamma-Glu-L-Lys-D-Ala-D-Ala) (R04573, EC 6.3.2.10). Catalysed by UDP-N-acetylmuramoyl-tripeptide--D-alanyl-D-alanine ligase: murF (S0085).
* UDPMurNAc(oyl-L-Ala-D-gamma-Glu-L-Lys-D-Ala-D-Ala) + di-trans,poly-cis-Undecaprenyl phosphate => MurAc(oyl-L-Ala-D-gamma-Glu-L-Lys-D-Ala-D-Ala)-diphospho-undecaprenol. UDPMurNAc(oyl-L-Ala-D-gamma-Glu-L-Lys-D-Ala-D-Ala) + di-trans,poly-cis-Undecaprenyl phosphate <=> UMP + MurAc(oyl-L-Ala-D-gamma-Glu-L-Lys-D-Ala-D-Ala)-diphospho-undecaprenol (R05629, EC 2.7.8.13). Catalysed by phospho-N-acetylmuramoyl-pentapeptide-transferase: mraY (S0086).
* MurAc(oyl-L-Ala-D-gamma-Glu-L-Lys-D-Ala-D-Ala)-diphospho-undecaprenol => Undecaprenyl-diphospho-N-acetylmuramoyl-(N-acetylglucosamine)-L-alanyl-gamma-D-glutamyl-L-lysyl-D-alanyl-D-alanine. MurAc(oyl-L-Ala-D-gamma-Glu-L-Lys-D-Ala-D-Ala)-diphospho-undecaprenol + UDP-N-acetyl-alpha-D-glucosamine <=> Undecaprenyl-diphospho-N-acetylmuramoyl-(N-acetylglucosamine)-L-alanyl-gamma-D-glutamyl-L-lysyl-D-alanyl-D-alanine + UDP (R05662, EC 2.4.1.227). Catalysed by UDP-N-acetylglucosamine--N-acetylmuramyl-(pentapeptide) pyrophosphoryl-undecaprenol N-acetylglucosamine transferase: murG (S0089).
* UDP-N-acetylmuramoyl-L-alanyl-D-glutamate => UDP-N-acetylmuramoyl-L-alanyl-gamma-D-glutamyl-meso-2,6-diaminopimelate. ATP + UDP-N-acetylmuramoyl-L-alanyl-D-glutamate + meso-2,6-Diaminoheptanedioate <=> ADP + Orthophosphate + UDP-N-acetylmuramoyl-L-alanyl-gamma-D-glutamyl-meso-2,6-diaminopimelate (R02788, EC 6.3.2.13). Catalysed by UDP-N-acetylmuramoyl-L-alanyl-D-glutamate--2,6-diaminopimelate ligase: murE (S0084).
* UDP-N-acetylmuramoyl-L-alanyl-gamma-D-glutamyl-meso-2,6-diaminopimelate + D-Alanyl-D-alanine => UDP-N-acetylmuramoyl-L-alanyl-D-glutamyl-6-carboxy-L-lysyl-D-alanyl-D-alanine. ATP + UDP-N-acetylmuramoyl-L-alanyl-gamma-D-glutamyl-meso-2,6-diaminopimelate + D-Alanyl-D-alanine <=> ADP + Orthophosphate + UDP-N-acetylmuramoyl-L-alanyl-D-glutamyl-6-carboxy-L-lysyl-D-alanyl-D-alanine (R04617, EC 6.3.2.10). Catalysed by UDP-N-acetylmuramoyl-tripeptide--D-alanyl-D-alanine ligase: murF.
* UDP-N-acetylmuramoyl-L-alanyl-D-glutamyl-6-carboxy-L-lysyl-D-alanyl-D-alanine + di-trans,poly-cis-Undecaprenyl phosphate => Undecaprenyl-diphospho-N-acetylmuramoyl-L-alanyl-D-glutamyl-meso-2,6-diaminopimeloyl-D-alanyl-D-alanine. UDP-N-acetylmuramoyl-L-alanyl-D-glutamyl-6-carboxy-L-lysyl-D-alanyl-D-alanine + di-trans,poly-cis-Undecaprenyl phosphate <=> UMP + Undecaprenyl-diphospho-N-acetylmuramoyl-L-alanyl-D-glutamyl-meso-2,6-diaminopimeloyl-D-alanyl-D-alanine (R05630, EC 2.7.8.13). Catalysed by phospho-N-acetylmuramoyl-pentapeptide-transferase: mraY.
* Undecaprenyl-diphospho-N-acetylmuramoyl-L-alanyl-D-glutamyl-meso-2,6-diaminopimeloyl-D-alanyl-D-alanine => Undecaprenyl-diphospho-N-acetylmuramoyl-(N-acetylglucosamine)-L-alanyl-D-glutamyl-meso-2,6-diaminopimeloyl-D-alanyl-D-alanine. Undecaprenyl-diphospho-N-acetylmuramoyl-L-alanyl-D-glutamyl-meso-2,6-diaminopimeloyl-D-alanyl-D-alanine + UDP-N-acetyl-alpha-D-glucosamine <=> Undecaprenyl-diphospho-N-acetylmuramoyl-(N-acetylglucosamine)-L-alanyl-D-glutamyl-meso-2,6-diaminopimeloyl-D-alanyl-D-alanine + UDP (R05032, EC 2.4.1.227). Catalysed by UDP-N-acetylglucosamine--N-acetylmuramyl-(pentapeptide) pyrophosphoryl-undecaprenol N-acetylglucosamine transferase: murG.
* UDP-N-acetyl-3-(1-carboxyvinyl)-D-glucosamine => UDP-N-acetylmuramate. UDP-N-acetylmuramate + NADP+ <=> UDP-N-acetyl-3-(1-carboxyvinyl)-D-glucosamine + NADPH + H+ (R03192, EC 1.3.1.98). Catalysed by UDP-N-acetylmuramate dehydrogenase: murB.
* D-Alanine <=> D-Alanyl-D-alanine. ATP + 2 D-Alanine <=> ADP + Orthophosphate + D-Alanyl-D-alanine (R01150, EC 6.3.2.4). Catalysed by D-alanine-D-alanine ligase: ddlB (S0091), ddlA (S0254).
* trans,trans-Farnesyl diphosphate => di-trans,poly-cis-Undecaprenyl diphosphate. trans,trans-Farnesyl diphosphate + 8 Isopentenyl diphosphate <=> di-trans,poly-cis-Undecaprenyl diphosphate + 8 Diphosphate (R06447, EC 2.5.1.31). Catalysed by undecaprenyl diphosphate synthase: yaeS (S0167).
* di-trans,poly-cis-Undecaprenyl diphosphate => di-trans,poly-cis-Undecaprenyl phosphate. di-trans,poly-cis-Undecaprenyl diphosphate + H2O <=> di-trans,poly-cis-Undecaprenyl phosphate + Orthophosphate (R05627, EC 3.6.1.27). Catalysed by undecaprenyl-diphosphatase: bacA (S3303); undecaprenyl-diphosphatase: ybjG (S0837).

Other genes on the map:
* mrcA (S4348): peptidoglycan synthetase, penicillin-binding protein 1A [K05366; EC 2.4.99.28, 3.4.16.4]
* mrcB (S0144): peptidoglycan synthetase; penicillin-binding protein 1B [K05365; EC 2.4.99.28, 3.4.16.4]
* ftsW (S0088): membrane protein [K03588; EC 2.4.99.28]
* mrdB (S0669): rod shape-determining membrane protein [K05837; EC 2.4.99.28]
* mrdA (S0668): peptidoglycan synthetase; penicillin-binding protein 2 [K05515; EC 3.4.16.4]
* ftsI (S0083): penicillin-binding protein 3; peptidoglycan synthetase [K03587; EC 3.4.16.4]
* dacA (S0671): D-alanyl-D-alanine carboxypeptidase, fraction A; penicillin-binding protein 5 [K07258; EC 3.4.16.4]
* dacB (S3440): D-alanyl-D-alanine carboxypeptidase, fraction B, penicillin-binding protein 4 [K07259; EC 3.4.16.4, 3.4.21.-]
